Model Exported from COBRA Toolbox (pwendering/COMMIT): Reactions with no subsystem (part 6 of 10)
Organism: an organism or community that the file does not name
1913 reactions and 1352 genes.

- SHCHC -> O-Succinylbenzoate + H2O in the cytosol. MNXR108605_c, no gene assigned.
- CoA + O-Succinylbenzoate + ATP -> H+ + Diphosphate + AMP + Succinylbenzoyl CoA in the cytosol. MNXR142014_c, encoded by Soil768D1|Soil768D1.peg.574 or (Soil768D1|Soil768D1.peg.575 and Soil768D1|Soil768D1.peg.577).
- Succinylbenzoyl CoA -> CoA + 1,4-Dihydroxy-2-naphthoate in the cytosol. MNXR142018_c, encoded by Soil768D1|Soil768D1.peg.3709.
- H+ + Succinylbenzoyl CoA -> H2O + 1 4 Dihydroxy 2 naphthoyl CoA in the cytosol. MNXR142124_c, encoded by Soil768D1|Soil768D1.peg.4082 and Soil768D1|Soil768D1.peg.4083.
- H2O + 1 4 Dihydroxy 2 naphthoyl CoA -> H+ + CoA + 1,4-Dihydroxy-2-naphthoate in the cytosol. MNXR110945_c, encoded by Soil768D1|Soil768D1.peg.581 or Soil768D1|Soil768D1.peg.1560.
- Pyruvate + L-Aspartate 4-semialdehyde -> H+ + H2O + (2S,4S)-4-hydroxy-2,3,4,5-tetrahydrodipicolinate in the cytosol. MNXR113514_c, encoded by Soil768D1|Soil768D1.peg.3812.
- 2-Dehydro-3-deoxy-D-gluconate <-> Pyruvate + D-Glyceraldehyde in the cytosol. MNXR139622_c, encoded by Soil768D1|Soil768D1.peg.2069.
- Ubiquinone + H2O + Pyruvate -> CO2 + 2 Ubiquinol + Acetate in the cytosol. MNXR116976_c, encoded by Soil768D1|Soil768D1.peg.3787 or Soil768D1|Soil768D1.peg.4494.
- H+ + Pyruvate + O2 + Phosphate -> CO2 + Hydrogen peroxide + Acetyl phosphate in the cytosol. MNXR106431_c, encoded by Soil768D1|Soil768D1.peg.1929.
- H+ + NADH + Pyruvate -> D-Lactate + NAD+ in the cytosol. MNXR101037_c, encoded by Soil768D1|Soil768D1.peg.5427 or Soil768D1|Soil768D1.peg.1726 or Soil768D1|Soil768D1.peg.2459.
- D-Lactate + Quinone <-> Pyruvate + Hydroquinone (C15603) in the cytosol. R11591_c, encoded by Soil768D1|Soil768D1.peg.814.
- 2-dehydro-3-deoxy-D-galactonate 6-phosphate <-> Pyruvate + Glyceraldehyde 3-phosphate in the cytosol. MNXR97220_c, encoded by Soil768D1|Soil768D1.peg.675 or Soil768D1|Soil768D1.peg.2468.
- L-Valine + Pyruvate <-> 3-Methyl-2-oxobutanoate + 2 L-Alanine in the cytosol. MNXR105217_c, encoded by Soil768D1|Soil768D1.peg.3465.
- CoA + 3-Methyl-2-oxobutanoate + NAD+ -> NADH + CO2 + Isobutyryl-CoA in the cytosol. MNXR102173_c, encoded by (Soil768D1|Soil768D1.peg.2228 and Soil768D1|Soil768D1.peg.2229 and Soil768D1|Soil768D1.peg.2230) or (Soil768D1|Soil768D1.peg.927 and Soil768D1|Soil768D1.peg.928 and Soil768D1|Soil768D1.peg.929 and Soil768D1|Soil768D1.peg.930).
- Isobutyryl-CoA + BCAA-dehydrogenase-DH-lipoyl <-> BCAA-dehydrogenase-2MP-DH-lipoyl + CoA in the cytosol. MNXR115069_c, encoded by Soil768D1|Soil768D1.peg.1696.
- H+ + 3-Methyl-2-oxobutanoate + BCAA-dehydrogenase-lipoyl <-> BCAA-dehydrogenase-2MP-DH-lipoyl + CO2 in the cytosol. MNXR114962_c, encoded by Soil768D1|Soil768D1.peg.373.
- H+ + FAD + Isobutyryl-CoA -> FADH2 + 2-Methylprop-2-enoyl-CoA in the cytosol. MNXR95319_c, encoded by Soil768D1|Soil768D1.peg.5239 or Soil768D1|Soil768D1.peg.5611 or Soil768D1|Soil768D1.peg.4851 or Soil768D1|Soil768D1.peg.3800 or Soil768D1|Soil768D1.peg.3453.
- L-Valine + H2O + NAD+ <-> H+ + NADH + Ammonium + 3-Methyl-2-oxobutanoate in the cytosol. MNXR105183_c, encoded by Soil768D1|Soil768D1.peg.1329 or Soil768D1|Soil768D1.peg.2592 or Soil768D1|Soil768D1.peg.5411.
- H2O + 3-Methyl-2-oxobutanoate + 5 10 Methylenetetrahydrofolate <-> 2-Dehydropantoate + Tetrahydrofolate in the cytosol. MNXR141870_c, encoded by Soil768D1|Soil768D1.peg.2462.
- L-Serine + Tetrahydrofolate <-> H2O + Glycine + a 5,10-methylenetetrahydrofolate in the cytosol. MNXR140084_c, encoded by Soil768D1|Soil768D1.peg.380 or Soil768D1|Soil768D1.peg.1150.
- Glycine + NAD+ + Tetrahydrofolate <-> NADH + CO2 + 2 Ammonium + a 5,10-methylenetetrahydrofolate in the cytosol. MNXR140064_c, encoded by Soil768D1|Soil768D1.peg.4298.
- H2O + 3-Methyl-2-oxobutanoate + a 5,10-methylenetetrahydrofolate <-> 2-Dehydropantoate + Tetrahydrofolate in the cytosol. MNXR139957_c, encoded by Soil768D1|Soil768D1.peg.863 or Soil768D1|Soil768D1.peg.5767.
- Tetrahydrofolate + AMINOMETHYLDIHYDROLIPOYL-GCVH <-> 2 Ammonium + a 5,10-methylenetetrahydrofolate + DIHYDROLIPOYL-GCVH in the cytosol. MNXR140065_c, encoded by Soil768D1|Soil768D1.peg.2345.
- NAD+ + DIHYDROLIPOYL-GCVH <-> H+ + NADH + PROTEIN-LIPOYLLYSINE in the cytosol. MNXR122405_c, encoded by Soil768D1|Soil768D1.peg.2827.
- H+ + Glycine + PROTEIN-LIPOYLLYSINE <-> CO2 + AMINOMETHYLDIHYDROLIPOYL-GCVH in the cytosol. MNXR115908_c, encoded by Soil768D1|Soil768D1.peg.927.
- H+ + NADH + a 5,10-methylenetetrahydrofolate -> NAD+ + a 5-methyltetrahydrofolate in the cytosol. MNXR114983_c, encoded by Soil768D1|Soil768D1.peg.4569.
- H+ + N,N-Dimethylglycine + Tetrahydrofolate + ETF-Oxidized -> Sarcosine + a 5,10-methylenetetrahydrofolate + ETF-Reduced in the cytosol. MNXR115844_c, encoded by Soil768D1|Soil768D1.peg.2049 or Soil768D1|Soil768D1.peg.4640 or Soil768D1|Soil768D1.peg.1424.
- H2O + FAD + N,N-Dimethylglycine <-> Sarcosine + FADH2 + Formaldehyde in the cytosol. MNXR97518_c, encoded by Soil768D1|Soil768D1.peg.1035 or Soil768D1|Soil768D1.peg.1460.
- H2O + Sarcosine + O2 <-> Hydrogen peroxide + Glycine + Formaldehyde in the cytosol. MNXR104272_c, no gene assigned.
- Glycine + ATP + 5-Phospho-beta-D-ribosylamine -> H+ + N1-(5-Phospho-D-ribosyl)glycinamide + ADP + Phosphate in the cytosol. MNXR103139_c, encoded by Soil768D1|Soil768D1.peg.3297.
- Glycine -> 3 H+ + Dehydroglycine in the cytosol. MNXR135560_c, encoded by Soil768D1|Soil768D1.peg.5556.
- H+ + 2 Dehydroglycine + H2O -> 2 Ammonium + Glyoxylate in the cytosol. MNXR113603_c, encoded by Soil768D1|Soil768D1.peg.4186.
- Glyoxylate + (S)-ureidoglycine <-> N-carbamoyl-2-oxoglycine + Glycine in the cytosol. MNXR114220_c, encoded by Soil768D1|Soil768D1.peg.3178 or Soil768D1|Soil768D1.peg.1043 or Soil768D1|Soil768D1.peg.2396 or Soil768D1|Soil768D1.peg.5524.
- N-carbamoyl-2-oxoglycine + Phosphate -> Carbamoyl phosphate + oxamate in the cytosol. MNXR102236_c, encoded by Soil768D1|Soil768D1.peg.4156 or Soil768D1|Soil768D1.peg.1749 or Soil768D1|Soil768D1.peg.1275 or Soil768D1|Soil768D1.peg.2158 or Soil768D1|Soil768D1.peg.5525 or Soil768D1|Soil768D1.peg.5430 or Soil768D1|Soil768D1.peg.4854 or Soil768D1|Soil768D1.peg.4045 or Soil768D1|Soil768D1.peg.3479 or Soil768D1|Soil768D1.peg.3751 or Soil768D1|Soil768D1.peg.3469 or Soil768D1|Soil768D1.peg.1295 or Soil768D1|Soil768D1.peg.5301 or Soil768D1|Soil768D1.peg.4488 or Soil768D1|Soil768D1.peg.4859 or Soil768D1|Soil768D1.peg.1777 or Soil768D1|Soil768D1.peg.4093 or Soil768D1|Soil768D1.peg.2477 or Soil768D1|Soil768D1.peg.1276.
- Carbamoyl phosphate + L-Aspartate -> H+ + N-Carbamoyl-L-aspartate + Phosphate in the cytosol. MNXR96080_c, encoded by Soil768D1|Soil768D1.peg.1649.
- H2O + (S)-Dihydroorotate <-> H+ + N-Carbamoyl-L-aspartate in the cytosol. MNXR97428_c, encoded by (Soil768D1|Soil768D1.peg.2003 and Soil768D1|Soil768D1.peg.2157 and Soil768D1|Soil768D1.peg.2160) or (Soil768D1|Soil768D1.peg.2157 and Soil768D1|Soil768D1.peg.2160 and Soil768D1|Soil768D1.peg.4335).
- Carbamoyl phosphate + Ornithine -> H+ + Phosphate + Citrulline in the cytosol. MNXR141874_c, encoded by (Soil768D1|Soil768D1.peg.378 and Soil768D1|Soil768D1.peg.379) or Soil768D1|Soil768D1.peg.1151 or Soil768D1|Soil768D1.peg.377.
- O2 + NADPH + 2 N omega Hydroxyarginine <-> 5 H+ + 2 NO + NADP+ + 2 Citrulline in the cytosol. MNXR141830_c, no gene assigned.
- ATP + L-Aspartate + Citrulline <-> 2 H+ + Diphosphate + AMP + L Argininosuccinate in the cytosol. MNXR141914_c, encoded by Soil768D1|Soil768D1.peg.1080 or Soil768D1|Soil768D1.peg.3048.
- ATP + carbamate <-> Carbamoyl phosphate + ADP in the cytosol. MNXR106966_c, encoded by Soil768D1|Soil768D1.peg.4233 or Soil768D1|Soil768D1.peg.4234.
- H2O + oxamate <-> 2 Ammonium + Oxalate in the cytosol. R11617_c, encoded by Soil768D1|Soil768D1.peg.2567 or Soil768D1|Soil768D1.peg.3101.
- H+ + Oxalate -> CO2 + Formate in the cytosol. MNXR102233_c, encoded by Soil768D1|Soil768D1.peg.2003.
- Glycine + O2 -> H+ + 2 Dehydroglycine + Hydrogen peroxide in the cytosol. MNXR111096_c, encoded by Soil768D1|Soil768D1.peg.3302 or Soil768D1|Soil768D1.peg.4150.
- Glycine + 4 an oxidized unknown electron carrier -> CO2 + cyanide + 2 a reduced unknown electron carrier in the cytosol. MNXR114981_c, encoded by Soil768D1|Soil768D1.peg.2063 or Soil768D1|Soil768D1.peg.1163.
- Glycine + 4 an oxidized unknown electron carrier <-> H+ + CO2 + 2 Reduced acceptor + cyanide in the cytosol. MNXR106495_c, encoded by Soil768D1|Soil768D1.peg.336 or Soil768D1|Soil768D1.peg.1775.
- (S)-2-Methylbutanoyl-CoA + 2 an oxidized unknown electron carrier <-> Reduced acceptor + Trans-2-Methylbut-2-enoyl-CoA in the cytosol. MNXR108000_c, encoded by Soil768D1|Soil768D1.peg.102 or Soil768D1|Soil768D1.peg.2230 or Soil768D1|Soil768D1.peg.930 or Soil768D1|Soil768D1.peg.3524.
- Glutaryl-CoA + 2 an oxidized unknown electron carrier <-> Reduced acceptor + (E)-glutaconyl-CoA in the cytosol. MNXR109695_c, encoded by Soil768D1|Soil768D1.peg.4756 or Soil768D1|Soil768D1.peg.5717 or Soil768D1|Soil768D1.peg.5718 or Soil768D1|Soil768D1.peg.2810.
- H2O + D-Glyceraldehyde + 2 an oxidized unknown electron carrier <-> (R)-Glycerate + Reduced acceptor in the cytosol. MNXR113680_c, encoded by Soil768D1|Soil768D1.peg.5450.
- (R)-Glycerate + ATP -> H+ + 3-Phospho-D-glycerate + ADP in the cytosol. MNXR100328_c, encoded by Soil768D1|Soil768D1.peg.3906.
- 3-Phospho-D-glycerate + NAD+ -> H+ + NADH + 3-Phosphohydroxypyruvate in the cytosol. MNXR102527_c, encoded by Soil768D1|Soil768D1.peg.3584.
- 3 Phosphoglycerate + NAD+ <-> H+ + NADH + 3-Phosphohydroxypyruvate in the cytosol. MNXR132639_c, encoded by Soil768D1|Soil768D1.peg.827.
- 3-Phospho-D-glyceroyl phosphate + ADP <-> 3-Phospho-D-glycerate + ATP in the cytosol. MNXR102538_c, encoded by Soil768D1|Soil768D1.peg.1721.
- D-Glycerate 2-phosphate <-> 3-Phospho-D-glycerate in the cytosol. MNXR102547_c, encoded by Soil768D1|Soil768D1.peg.4246.
- 3-Phospho-D-glycerate + H2O -> (R)-Glycerate + Phosphate in the cytosol. MNXR107034_c, encoded by Soil768D1|Soil768D1.peg.117.
- (R)-Glycerate + ATP -> H+ + D-Glycerate 2-phosphate + ADP in the cytosol. MNXR100329_c, encoded by Soil768D1|Soil768D1.peg.5184 and Soil768D1|Soil768D1.peg.5186 and Soil768D1|Soil768D1.peg.5452.
- D-Glycerate 2-phosphate <-> 3 Phosphoglycerate in the cytosol. MNXR133115_c, encoded by Soil768D1|Soil768D1.peg.567 or Soil768D1|Soil768D1.peg.1585.
- ATP + Glycerate <-> H+ + 3 Phosphoglycerate + ADP in the cytosol. MNXR141891_c, encoded by Soil768D1|Soil768D1.peg.235.
- 3 Phosphoglycerate + ATP <-> 3-Phospho-D-glyceroyl phosphate + ADP in the cytosol. MNXR141087_c, encoded by Soil768D1|Soil768D1.peg.3370.
- H2O + D-Glycerate 2-phosphate -> (R)-Glycerate + Phosphate in the cytosol. MNXR107152_c, encoded by Soil768D1|Soil768D1.peg.2098.
- H+ + (E)-glutaconyl-CoA -> CO2 + Crotonoyl-CoA in the cytosol. MNXR107899_c, encoded by Soil768D1|Soil768D1.peg.4541.
- cobalt-factor III + a reduced unknown electron carrier -> Cobalt precorrin 3 + 2 an oxidized unknown electron carrier in the cytosol. MNXR118611_c, encoded by Soil768D1|Soil768D1.peg.3328.
- H+ + NADPH + 2 an oxidized unknown electron carrier <-> NADP+ + a reduced unknown electron carrier in the cytosol. MNXR116083_c, encoded by Soil768D1|Soil768D1.peg.3689.
- 2 S-Adenosyl-L-methionine + cobalt-factor III + a reduced unknown electron carrier -> S-Adenosyl-L-homocysteine + Cobalt precorrin 4 + 2 an oxidized unknown electron carrier in the cytosol. MNXR118610_c, encoded by Soil768D1|Soil768D1.peg.110 or Soil768D1|Soil768D1.peg.1268.
- H2O + D-Glyceraldehyde + 2 an oxidized unknown electron carrier -> H+ + (R)-Glycerate + a reduced unknown electron carrier in the cytosol. MNXR115936_c, encoded by Soil768D1|Soil768D1.peg.1368.
- (4R)-4-hydroxy-2-oxoglutarate <-> Pyruvate + Glyoxylate in the cytosol. MNXR106545_c, encoded by Soil768D1|Soil768D1.peg.1409 or Soil768D1|Soil768D1.peg.5267 or Soil768D1|Soil768D1.peg.3177.
- 2 L-Alanine + (S)-methylmalonate-semialdehyde <-> (S)-3-amino-2-methylpropanoate + Pyruvate in the cytosol. MNXR108720_c, encoded by Soil768D1|Soil768D1.peg.1043 or Soil768D1|Soil768D1.peg.2396 or Soil768D1|Soil768D1.peg.4296 or Soil768D1|Soil768D1.peg.5426 or Soil768D1|Soil768D1.peg.3669 or Soil768D1|Soil768D1.peg.1725 or Soil768D1|Soil768D1.peg.2689 or Soil768D1|Soil768D1.peg.1277 or Soil768D1|Soil768D1.peg.793 or Soil768D1|Soil768D1.peg.3511.
- 2-Oxoglutarate + (S)-3-amino-2-methylpropanoate <-> 2 L-Glutamate + (S)-methylmalonate-semialdehyde in the cytosol. MNXR108721_c, encoded by Soil768D1|Soil768D1.peg.5373.
- 2-Oxoglutarate + L-Phenylalanine <-> 3-phenyl-2-oxopropanoate + 2 L-Glutamate in the cytosol. MNXR126234_c, encoded by Soil768D1|Soil768D1.peg.4731 or Soil768D1|Soil768D1.peg.4086 or Soil768D1|Soil768D1.peg.3542 or Soil768D1|Soil768D1.peg.2577.
- H+ + Prephenate <-> CO2 + 3-phenyl-2-oxopropanoate + H2O in the cytosol. MNXR126086_c, encoded by Soil768D1|Soil768D1.peg.1591.
- H2O + D-phenylalanine + Quinone <-> 2 Ammonium + 3-phenyl-2-oxopropanoate + Hydroquinone (C15603) in the cytosol. MNXR139038_c, encoded by Soil768D1|Soil768D1.peg.2012.
- 2-Oxoglutarate + D-phenylalanine <-> 3-phenyl-2-oxopropanoate + D-Glutamate in the cytosol. MNXR139054_c, encoded by Soil768D1|Soil768D1.peg.5431.
- (S)-2-hydroxyglutarate + Quinone <-> 2-Oxoglutarate + Hydroquinone (C15603) in the cytosol. R12217_c, encoded by Soil768D1|Soil768D1.peg.234.
- H+ + a [2-oxoglutarate dehydrogenase E2 protein] N6-lipoyl-L-lysine + 2-Oxoglutarate -> a [2-oxoglutarate dehydrogenase E2 protein] N6-S-succinyldihydrolipoyl-L-lysine + CO2 in the cytosol. MNXR115229_c, encoded by Soil768D1|Soil768D1.peg.1797.
- a [2-oxoglutarate dehydrogenase E2 protein] N6-dihydrolipoyl-L-lysine + Succinyl-CoA <-> CoA + a [2-oxoglutarate dehydrogenase E2 protein] N6-S-succinyldihydrolipoyl-L-lysine in the cytosol. MNXR123108_c, encoded by Soil768D1|Soil768D1.peg.236 or Soil768D1|Soil768D1.peg.349.
- 2-Oxoglutarate + L-Isoleucine -> (S)-3-Methyl-2-oxopentanoate + L-Glutamate in the cytosol. MNXR96228_c, encoded by Soil768D1|Soil768D1.peg.1701.
- H2O + L-Isoleucine + NAD+ <-> H+ + NADH + Ammonium + (S)-3-Methyl-2-oxopentanoate in the cytosol. MNXR107368_c, encoded by Soil768D1|Soil768D1.peg.3338.
- CoA + (S)-3-Methyl-2-oxopentanoate + 4 Oxidized ferredoxin <-> H+ + CO2 + (S)-2-Methylbutanoyl-CoA + 4 Reduced ferredoxin in the cytosol. MNXR112100_c, encoded by Soil768D1|Soil768D1.peg.2567 or Soil768D1|Soil768D1.peg.3101.
- H+ + 2-C-methyl-D-erythritol 2,4-cyclodiphosphate + 4 Reduced ferredoxin -> H2O + 1-hydroxy-2-methyl-2-(E)-butenyl 4-diphosphate + 4 Oxidized ferredoxin in the cytosol. MNXR112205_c, encoded by Soil768D1|Soil768D1.peg.2063 or Soil768D1|Soil768D1.peg.1163.
- H+ + NADH + 1-hydroxy-2-methyl-2-(E)-butenyl 4-diphosphate -> H2O + NAD+ + Isopentenyl diphosphate in the cytosol. MNXR100874_c, encoded by Soil768D1|Soil768D1.peg.5235.
- Farnesyl diphosphate + 8 Isopentenyl diphosphate -> 8 Diphosphate + Bactoprenyl diphosphate in the cytosol. MNXR110252_c, encoded by Soil768D1|Soil768D1.peg.236 or Soil768D1|Soil768D1.peg.349.
- H2O + Bactoprenyl diphosphate -> 2 H+ + Undecaprenyl phosphate + Phosphate in the cytosol. MNXR134586_c, encoded by Soil768D1|Soil768D1.peg.2107 or Soil768D1|Soil768D1.peg.3740.
- Undecaprenyl phosphate + UDP-N-acetyl-D-glucosamine <-> Undecaprenyl diphospho N acetyl glucosamine + UMP in the cytosol. MNXR95251_c, encoded by Soil768D1|Soil768D1.peg.1517 or Soil768D1|Soil768D1.peg.5726.
- Undecaprenyl diphospho N acetyl glucosamine + UDP N acetyl D mannosamine <-> UDP + N Acetyl beta D mannosaminyl 1 4 N acetyl D glucosaminyldiphosphoundecaprenol in the cytosol. MNXR109685_c, encoded by Soil768D1|Soil768D1.peg.1251 or Soil768D1|Soil768D1.peg.3853 or Soil768D1|Soil768D1.peg.3623 or Soil768D1|Soil768D1.peg.5172 or Soil768D1|Soil768D1.peg.3029 or Soil768D1|Soil768D1.peg.2227 or Soil768D1|Soil768D1.peg.4090.
- Undecaprenyl diphospho N acetyl glucosamine + UDP-N-acetyl-alpha-D-mannosamine -> H+ + 2 UDP + 2 N Acetyl beta D mannosaminyl 1 4 N acetyl D glucosaminyldiphosphoundecaprenol in the cytosol. MNXR141004_c, encoded by Soil768D1|Soil768D1.peg.2640.
- H2O + UDPglucose <-> UMP + α-D-glucopyranose 1-phosphate in the cytosol. MNXR105070_c, encoded by Soil768D1|Soil768D1.peg.4997 or Soil768D1|Soil768D1.peg.3981 or Soil768D1|Soil768D1.peg.3822.
- H+ + UTP + α-D-glucopyranose 1-phosphate -> Diphosphate + UDPglucose in the cytosol. MNXR140068_c, encoded by Soil768D1|Soil768D1.peg.1803.
- UDPglucose <-> UDPgalactose in the cytosol. MNXR138907_c, encoded by Soil768D1|Soil768D1.peg.2279 or Soil768D1|Soil768D1.peg.2501.
- Alpha-D-Galactose 1-phosphate + UDPglucose <-> D-Glucose 1-phosphate + UDPgalactose in the cytosol. MNXR138916_c, encoded by Soil768D1|Soil768D1.peg.2143.
- H+ + UTP + D-Glucose 1-phosphate -> Diphosphate + UDPglucose in the cytosol. MNXR100022_c, encoded by Soil768D1|Soil768D1.peg.1757 or Soil768D1|Soil768D1.peg.3752.
- H+ + ATP + D-Glucose 1-phosphate -> Diphosphate + ADPglucose in the cytosol. MNXR100243_c, encoded by (Soil768D1|Soil768D1.peg.1228 and Soil768D1|Soil768D1.peg.1229 and Soil768D1|Soil768D1.peg.1230) or (Soil768D1|Soil768D1.peg.871 and Soil768D1|Soil768D1.peg.872 and Soil768D1|Soil768D1.peg.873) or (Soil768D1|Soil768D1.peg.1712 and Soil768D1|Soil768D1.peg.1713 and Soil768D1|Soil768D1.peg.1714 and Soil768D1|Soil768D1.peg.1715).
- ADPglucose -> H+ + ADP + Glycogen in the cytosol. MNXR100223_c, encoded by Soil768D1|Soil768D1.peg.2617 or Soil768D1|Soil768D1.peg.2742.
- Phosphate + Glycogen -> D-Glucose 1-phosphate in the cytosol. MNXR100214_c, encoded by Soil768D1|Soil768D1.peg.2539 or Soil768D1|Soil768D1.peg.5315 or (Soil768D1|Soil768D1.peg.4942 and Soil768D1|Soil768D1.peg.5315) or (Soil768D1|Soil768D1.peg.4070 and Soil768D1|Soil768D1.peg.66 and Soil768D1|Soil768D1.peg.67).
- Maltoheptaose + Phosphate <-> D-Glucose 1-phosphate + Maltohexaose in the cytosol. MNXR138621_c, encoded by Soil768D1|Soil768D1.peg.5253 or Soil768D1|Soil768D1.peg.941.
- D-Glucose 1-phosphate <-> D-Glucose 6-phosphate in the cytosol. MNXR102548_c, encoded by Soil768D1|Soil768D1.peg.1789 or Soil768D1|Soil768D1.peg.4145.
- D-Glucose 6-phosphate + NADP+ <-> H+ + 6-phospho-D-glucono-1,5-lactone + NADPH in the cytosol. MNXR99907_c, encoded by Soil768D1|Soil768D1.peg.3584.
- H2O + 6-phospho-D-glucono-1,5-lactone -> H+ + 6-Phospho-D-gluconate in the cytosol. MNXR102539_c, encoded by Soil768D1|Soil768D1.peg.4711.
- 6-Phospho-D-gluconate + NADP+ -> CO2 + D-Ribulose 5-phosphate + NADPH in the cytosol. MNXR100389_c, encoded by Soil768D1|Soil768D1.peg.725.
- Alpha-D-Ribose 5-phosphate <-> D-Ribulose 5-phosphate in the cytosol. MNXR104084_c, encoded by Soil768D1|Soil768D1.peg.3661 or (Soil768D1|Soil768D1.peg.3657 and Soil768D1|Soil768D1.peg.3661) or (Soil768D1|Soil768D1.peg.3659 and Soil768D1|Soil768D1.peg.3661) or (Soil768D1|Soil768D1.peg.3657 and Soil768D1|Soil768D1.peg.3659 and Soil768D1|Soil768D1.peg.3661).
- D-Ribulose 5-phosphate + Formaldehyde <-> D arabino 6 Phospho hex 3 ulose in the cytosol. MNXR109495_c, encoded by Soil768D1|Soil768D1.peg.4759 or Soil768D1|Soil768D1.peg.5357 or Soil768D1|Soil768D1.peg.3041 or Soil768D1|Soil768D1.peg.3116 or Soil768D1|Soil768D1.peg.1672 or Soil768D1|Soil768D1.peg.4383 or Soil768D1|Soil768D1.peg.2191 or Soil768D1|Soil768D1.peg.2368 or Soil768D1|Soil768D1.peg.837 or Soil768D1|Soil768D1.peg.2801 or Soil768D1|Soil768D1.peg.3305 or Soil768D1|Soil768D1.peg.4753 or Soil768D1|Soil768D1.peg.4339 or Soil768D1|Soil768D1.peg.2346 or Soil768D1|Soil768D1.peg.2010 or Soil768D1|Soil768D1.peg.3769 or Soil768D1|Soil768D1.peg.2818 or Soil768D1|Soil768D1.peg.1841 or Soil768D1|Soil768D1.peg.35 or Soil768D1|Soil768D1.peg.5716.
- H+ + NADH + D-Ribulose 5-phosphate -> H2O + 1-deoxy-D-xylulose 5-phosphate + NAD+ in the cytosol. MNXR123390_c, encoded by Soil768D1|Soil768D1.peg.868 or Soil768D1|Soil768D1.peg.4275 or Soil768D1|Soil768D1.peg.5610.
- hexulose 6-phosphate <-> D-Ribulose 5-phosphate + Formaldehyde in the cytosol. MNXR116179_c, encoded by Soil768D1|Soil768D1.peg.69 or Soil768D1|Soil768D1.peg.5059.
- ATP + D-Ribulose <-> H+ + D-Ribulose 5-phosphate + ADP in the cytosol. MNXR103432_c, encoded by Soil768D1|Soil768D1.peg.5157.
- 6-Phospho-2-dehydro-D-gluconate + NADPH <-> 2 H+ + 6-Phospho-D-gluconate + NADP+ in the cytosol. MNXR102540_c, encoded by Soil768D1|Soil768D1.peg.1281 or Soil768D1|Soil768D1.peg.4173 or Soil768D1|Soil768D1.peg.516.
- H2O + 6-Phospho-D-gluconate -> D-Gluconate + Phosphate in the cytosol. MNXR123213_c, encoded by Soil768D1|Soil768D1.peg.2091 or Soil768D1|Soil768D1.peg.3248.
- ATP + D-Gluconate -> H+ + 6-Phospho-D-gluconate + ADP in the cytosol. MNXR100390_c, encoded by Soil768D1|Soil768D1.peg.12 or Soil768D1|Soil768D1.peg.3578 or Soil768D1|Soil768D1.peg.4434 or Soil768D1|Soil768D1.peg.4628.
- 6-Phospho-D-gluconate -> H2O + 2-Dehydro-3-deoxy-D-gluconate 6-phosphate in the cytosol. MNXR97898_c, encoded by Soil768D1|Soil768D1.peg.792.
- 2-Dehydro-3-deoxy-D-gluconate 6-phosphate -> Pyruvate + Glyceraldehyde 3-phosphate in the cytosol. MNXR97897_c, no gene assigned.
- CO2 + ALCTT <-> 2 Pyruvate in the cytosol. MNXR106335_c, encoded by Soil768D1|Soil768D1.peg.2231 or Soil768D1|Soil768D1.peg.5456 or Soil768D1|Soil768D1.peg.3865 or Soil768D1|Soil768D1.peg.927 or Soil768D1|Soil768D1.peg.103.
- 2 Ammonium + Chorismate <-> H2O + Pyruvate + 2 3 Hydroxyanthranilate in the cytosol. MNXR95844_c, encoded by Soil768D1|Soil768D1.peg.2719.
- Pyruvate + Nucleoside triphosphate <-> Phosphoenolpyruvate + NDP in the cytosol. MNXR107441_c, encoded by Soil768D1|Soil768D1.peg.2015 or Soil768D1|Soil768D1.peg.5819.
- UDP-N-acetyl-D-glucosamine + Phosphoenolpyruvate <-> UDP N acetylglucosamine enolpyruvate + Phosphate in the cytosol. MNXR105032_c, encoded by Soil768D1|Soil768D1.peg.5092.
- NADP+ + UDP MurNAc <-> H+ + UDP N acetylglucosamine enolpyruvate + NADPH in the cytosol. MNXR141983_c, encoded by Soil768D1|Soil768D1.peg.575 or Soil768D1|Soil768D1.peg.574.
- H+ + UDP N acetylglucosamine enolpyruvate + NADPH -> NADP+ + UDP-N-acetyl-alpha-D-muramate in the cytosol. MNXR141027_c, encoded by Soil768D1|Soil768D1.peg.3714.
- UDP-N-acetyl-alpha-D-muramate + NAD+ <-> H+ + NADH + UDP N acetylglucosamine enolpyruvate in the cytosol. MNXR108012_c, encoded by Soil768D1|Soil768D1.peg.2264 or Soil768D1|Soil768D1.peg.1524 or Soil768D1|Soil768D1.peg.2263.
- H2O + Phosphoenolpyruvate -> Pyruvate + Phosphate in the cytosol. MNXR102525_c, encoded by Soil768D1|Soil768D1.peg.585.
- 2-dehydro-3-deoxy-D-galactonate <-> Pyruvate + D-Glyceraldehyde in the cytosol. MNXR112103_c, encoded by Soil768D1|Soil768D1.peg.4921 or Soil768D1|Soil768D1.peg.3397.
- H+ + D-Glyceraldehyde + NADPH -> NADP+ + Glycerol in the cytosol. MNXR95711_c, encoded by Soil768D1|Soil768D1.peg.1368 or Soil768D1|Soil768D1.peg.3753 or Soil768D1|Soil768D1.peg.384.
- NAD+ + Glycerol <-> H+ + NADH + Dihydroxyacetone in the cytosol. MNXR100326_c, encoded by Soil768D1|Soil768D1.peg.1275 or Soil768D1|Soil768D1.peg.2158 or Soil768D1|Soil768D1.peg.5525 or Soil768D1|Soil768D1.peg.5430 or Soil768D1|Soil768D1.peg.4854 or Soil768D1|Soil768D1.peg.3751 or Soil768D1|Soil768D1.peg.1295 or Soil768D1|Soil768D1.peg.5301 or Soil768D1|Soil768D1.peg.4488 or Soil768D1|Soil768D1.peg.4093 or Soil768D1|Soil768D1.peg.2477 or Soil768D1|Soil768D1.peg.3089 or Soil768D1|Soil768D1.peg.3755 or Soil768D1|Soil768D1.peg.1276.
- beta-D-Fructose 6-phosphate <-> Dihydroxyacetone + Glyceraldehyde 3-phosphate in the cytosol. MNXR99075_c, encoded by Soil768D1|Soil768D1.peg.3669.
- H2O + Glyceraldehyde 3-phosphate + NAD+ -> 2 H+ + NADH + 3-Phospho-D-glycerate in the cytosol. MNXR114174_c, encoded by Soil768D1|Soil768D1.peg.1749 or Soil768D1|Soil768D1.peg.1777.
- H2O + Glyceraldehyde 3-phosphate -> D-Glyceraldehyde + Phosphate in the cytosol. MNXR123410_c, encoded by Soil768D1|Soil768D1.peg.140.
- H2O + D-Glyceraldehyde + NAD+ -> 2 H+ + NADH + (R)-Glycerate in the cytosol. MNXR100310_c, encoded by Soil768D1|Soil768D1.peg.1349 or Soil768D1|Soil768D1.peg.2589.
- H2O + D-Glyceraldehyde + NAD+ -> 2 H+ + NADH + Glycerate in the cytosol. MNXR141907_c, encoded by Soil768D1|Soil768D1.peg.1811.
- NADP+ + Glycerate <-> H+ + Hydroxypyruvate + NADPH in the cytosol. MNXR141873_c, encoded by Soil768D1|Soil768D1.peg.3564.
- H+ + NADH + Hydroxypyruvate -> (R)-Glycerate + NAD+ in the cytosol. MNXR100325_c, encoded by Soil768D1|Soil768D1.peg.4711.
- H+ + Hydroxypyruvate + NADPH -> (R)-Glycerate + NADP+ in the cytosol. MNXR100336_c, no gene assigned.
- NAD+ + Glycerate <-> H+ + NADH + Hydroxypyruvate in the cytosol. MNXR141813_c, encoded by Soil768D1|Soil768D1.peg.4139 or Soil768D1|Soil768D1.peg.3167 or Soil768D1|Soil768D1.peg.3096 or Soil768D1|Soil768D1.peg.1731 or Soil768D1|Soil768D1.peg.2965 or Soil768D1|Soil768D1.peg.605 or Soil768D1|Soil768D1.peg.2962 or Soil768D1|Soil768D1.peg.3406 or Soil768D1|Soil768D1.peg.1733 or Soil768D1|Soil768D1.peg.4137 or Soil768D1|Soil768D1.peg.1732 or Soil768D1|Soil768D1.peg.3407 or Soil768D1|Soil768D1.peg.4140 or Soil768D1|Soil768D1.peg.2964 or Soil768D1|Soil768D1.peg.3095 or Soil768D1|Soil768D1.peg.606 or Soil768D1|Soil768D1.peg.3092 or Soil768D1|Soil768D1.peg.604 or Soil768D1|Soil768D1.peg.668 or Soil768D1|Soil768D1.peg.3163 or Soil768D1|Soil768D1.peg.2958 or Soil768D1|Soil768D1.peg.2961 or Soil768D1|Soil768D1.peg.1735 or Soil768D1|Soil768D1.peg.4136.
- H2O + NADP+ + Glyceraldehyde 3-phosphate -> 2 H+ + 3-Phospho-D-glycerate + NADPH in the cytosol. MNXR106811_c, encoded by Soil768D1|Soil768D1.peg.336 or Soil768D1|Soil768D1.peg.1775.
- 2 β-D-fructose 1,6-bisphosphate <-> Glyceraldehyde 3-phosphate + Dihydroxyacetone phosphate in the cytosol. MNXR138345_c, encoded by Soil768D1|Soil768D1.peg.236 or Soil768D1|Soil768D1.peg.34.
- Dihydroxyacetone phosphate -> Methylglyoxal + Phosphate in the cytosol. MNXR101551_c, encoded by Soil768D1|Soil768D1.peg.4176 or Soil768D1|Soil768D1.peg.72.
- Methylglyoxal + Reduced glutathione -> (R)-S-Lactoylglutathione in the cytosol. MNXR100355_c_2, encoded by Soil768D1|Soil768D1.peg.4145.
- (R)-S-Lactoylglutathione + H2O -> H+ + D-Lactate + Reduced glutathione in the cytosol. MNXR100353_c, encoded by Soil768D1|Soil768D1.peg.1215 or Soil768D1|Soil768D1.peg.1218.
- Hydrogen peroxide + 2 Reduced glutathione -> Oxidized glutathione + 2 H2O in the cytosol. MNXR100446_c, encoded by Soil768D1|Soil768D1.peg.226.
- H+ + Oxidized glutathione + NADPH -> NADP+ + 2 Reduced glutathione in the cytosol. MNXR100098_c, encoded by Soil768D1|Soil768D1.peg.4488.
- Adenosine 5'-phosphosulfate + 2 Reduced glutathione -> 2 H+ + 3 Sulfite + AMP + Oxidized glutathione in the cytosol. MNXR100441_c, encoded by Soil768D1|Soil768D1.peg.172.
- 2 Reduced glutathione + NAD+ <-> H+ + NADH + Oxidized glutathione in the cytosol. MNXR100097_c, encoded by Soil768D1|Soil768D1.peg.1054.
- H2O + Methylglyoxal -> H+ + D-Lactate in the cytosol. MNXR100354_c, encoded by Soil768D1|Soil768D1.peg.1626.
- H+ + Methylglyoxal + NADPH -> L-Lactaldehyde + NADP+ in the cytosol. MNXR101010_c, encoded by Soil768D1|Soil768D1.peg.1728 or Soil768D1|Soil768D1.peg.4042.
- H2O + L-Lactaldehyde + NAD+ -> 2 H+ + NADH + L-Lactate in the cytosol. MNXR101018_c, encoded by Soil768D1|Soil768D1.peg.2476.
- L-Lactate + Ubiquinone-8 -> Ubiquinol-8 + Pyruvate in the cytosol. MNXR101273_c, encoded by Soil768D1|Soil768D1.peg.1887 and Soil768D1|Soil768D1.peg.1888 and Soil768D1|Soil768D1.peg.1889.
- L-Lactate + Menaquinone 8 -> Menaquinol 8 + Pyruvate in the cytosol. MNXR101275_c, encoded by Soil768D1|Soil768D1.peg.1885 or Soil768D1|Soil768D1.peg.5635 or Soil768D1|Soil768D1.peg.5636.
- H2O + Methylglyoxal + NAD+ -> 2 H+ + NADH + Pyruvate in the cytosol. MNXR106430_c, encoded by Soil768D1|Soil768D1.peg.4692.
- Iminoaspartate + Dihydroxyacetone phosphate -> 2 H2O + Quinolinate + Phosphate in the cytosol. MNXR103400_c, encoded by Soil768D1|Soil768D1.peg.1743 or Soil768D1|Soil768D1.peg.2925.
- NADP+ + Glycerol 3-phosphate <-> H+ + NADPH + Dihydroxyacetone phosphate in the cytosol. MNXR99877_c, encoded by Soil768D1|Soil768D1.peg.827.
- H+ + FAD + Glycerol 3-phosphate <-> FADH2 + Dihydroxyacetone phosphate in the cytosol. MNXR99875_c, encoded by Soil768D1|Soil768D1.peg.4674.
- O2 + L-Aspartate + Dihydroxyacetone phosphate -> H+ + 2 H2O + Hydrogen peroxide + Quinolinate + Phosphate in the cytosol. MNXR116178_c, encoded by Soil768D1|Soil768D1.peg.1749 or Soil768D1|Soil768D1.peg.1777.
- H+ + NADH + Dihydroxyacetone phosphate -> Glycerol 3-phosphate + NAD+ in the cytosol. MNXR99876_c, encoded by Soil768D1|Soil768D1.peg.5261.
- Menaquinone 8 + Glycerol 3-phosphate -> Menaquinol 8 + Dihydroxyacetone phosphate in the cytosol. MNXR99881_c, encoded by Soil768D1|Soil768D1.peg.5261.
- H2O + Glycerol 3-phosphate -> Glycerol + Phosphate in the cytosol. MNXR99894_c, spontaneous (no gene).
- Myristoyl ACP + Glycerol 3-phosphate -> 1-tetradecanoyl-sn-glycerol 3-phosphate + Acyl carrier protein in the cytosol. MNXR120583_c, encoded by (Soil768D1|Soil768D1.peg.2413 and Soil768D1|Soil768D1.peg.2601) or Soil768D1|Soil768D1.peg.5643 or Soil768D1|Soil768D1.peg.2412.
- H+ + Glycerol 3-phosphate + Palmitoyl-CoA (n-C16:0CoA) -> CoA + 1-hexadecanoyl-sn-glycerol 3-phosphate in the cytosol. MNXR99858_c, encoded by Soil768D1|Soil768D1.peg.3564.
- Glycerol 3-phosphate + ETR-Quinones -> Dihydroxyacetone phosphate + ETR-Quinols in the cytosol. MNXR119581_c, encoded by Soil768D1|Soil768D1.peg.2273.
- O2 + Glycerol 3-phosphate -> Hydrogen peroxide + Dihydroxyacetone phosphate in the cytosol. MNXR99890_c, encoded by Soil768D1|Soil768D1.peg.1679 or Soil768D1|Soil768D1.peg.3112.
- H+ + GDP + Phosphoenolpyruvate -> Pyruvate + GTP in the cytosol. MNXR100460_c, encoded by Soil768D1|Soil768D1.peg.789.
- H+ + DADP + Phosphoenolpyruvate -> Pyruvate + DATP in the cytosol. MNXR97145_c, encoded by Soil768D1|Soil768D1.peg.926.
- H+ + H2O + DATP -> DITP + Ammonium in the cytosol. MNXR97174_c, encoded by Soil768D1|Soil768D1.peg.1266 or Soil768D1|Soil768D1.peg.3621 or Soil768D1|Soil768D1.peg.4709.
- DITP + H2O -> H+ + Diphosphate + DIMP in the cytosol. MNXR102050_c, encoded by Soil768D1|Soil768D1.peg.5332.
- DIMP + H2O -> Phosphate + Deoxyinosine in the cytosol. MNXR102031_c, encoded by Soil768D1|Soil768D1.peg.3564 or Soil768D1|Soil768D1.peg.3654 or Soil768D1|Soil768D1.peg.5063.
- ATP + Deoxyinosine -> DIMP + ADP in the cytosol. MNXR97464_c, encoded by Soil768D1|Soil768D1.peg.4271.
- Phosphate + Deoxyinosine <-> Hypoxanthine + 2-deoxy-alpha-D-ribose 1-phosphate in the cytosol. MNXR103348_c, encoded by Soil768D1|Soil768D1.peg.4280.
- Inosine + Phosphate <-> Hypoxanthine + Alpha-D-Ribose 1-phosphate in the cytosol. MNXR103347_c, encoded by Soil768D1|Soil768D1.peg.4280 or Soil768D1|Soil768D1.peg.980.
- Alpha-D-Ribose 1-phosphate <-> Alpha-D-Ribose 5-phosphate in the cytosol. MNXR103115_c, encoded by Soil768D1|Soil768D1.peg.979.
- Alpha-D-Ribose 5-phosphate + ATP <-> H+ + AMP + 5-Phospho-alpha-D-ribose 1-diphosphate in the cytosol. MNXR103215_c, encoded by Soil768D1|Soil768D1.peg.1061.
- Adenine + 5-Phospho-alpha-D-ribose 1-diphosphate -> Diphosphate + AMP in the cytosol. MNXR95482_c, encoded by Soil768D1|Soil768D1.peg.1592 or Soil768D1|Soil768D1.peg.1680.
- ATP + 5-Phospho-alpha-D-ribose 1-diphosphate -> Diphosphate + 1-(5-Phosphoribosyl)-ATP in the cytosol. MNXR96132_c, encoded by Soil768D1|Soil768D1.peg.1215 or Soil768D1|Soil768D1.peg.1218.
- 1-(5-Phosphoribosyl)-ATP + H2O -> H+ + Diphosphate + 1-(5-Phosphoribosyl)-AMP in the cytosol. MNXR103155_c, no gene assigned.
- 1-(5-Phosphoribosyl)-AMP + H2O -> 1-(5-Phosphoribosyl)-5-[(5-phosphoribosylamino)methylideneamino]imidazole-4-carboxamide in the cytosol. MNXR103154_c, encoded by Soil768D1|Soil768D1.peg.2010.
- 1-(5-Phosphoribosyl)-5-[(5-phosphoribosylamino)methylideneamino]imidazole-4-carboxamide -> 5-[(5-phospho-1-deoxyribulos-1-ylamino)methylideneamino]-1-(5-phosphoribosyl)imidazole-4-carboxamide in the cytosol. MNXR103169_c, encoded by Soil768D1|Soil768D1.peg.585.
- 5-[(5-phospho-1-deoxyribulos-1-ylamino)methylideneamino]-1-(5-phosphoribosyl)imidazole-4-carboxamide + L-Glutamine -> 2 H+ + D-erythro-1-(Imidazol-4-yl)glycerol 3-phosphate + 5-Amino-1-(5-Phospho-D-ribosyl)imidazole-4-carboxamide + L-Glutamate in the cytosol. MNXR100811_c, encoded by Soil768D1|Soil768D1.peg.122.
- D-erythro-1-(Imidazol-4-yl)glycerol 3-phosphate -> 3-(Imidazol-4-yl)-2-oxopropyl phosphate + H2O in the cytosol. MNXR100813_c, encoded by Soil768D1|Soil768D1.peg.566.
- Beta-Alanine + 2-Oxoglutarate <-> Malonate semialdehyde + 2 L-Glutamate in the cytosol. MNXR95862_c, encoded by Soil768D1|Soil768D1.peg.1917.
- CoA + Malonate semialdehyde + NAD+ -> NADH + CO2 + Acetyl-CoA in the cytosol. MNXR101665_c, encoded by Soil768D1|Soil768D1.peg.2459.
- H+ + Malonate semialdehyde + NADPH -> NADP+ + 3-hydroxypropanoate in the cytosol. MNXR101737_c, encoded by Soil768D1|Soil768D1.peg.932.
- CoA + ATP + 3-hydroxypropanoate -> Diphosphate + 3 Hydroxypropanoyl CoA + AMP in the cytosol. MNXR112719_c, encoded by Soil768D1|Soil768D1.peg.3038 or Soil768D1|Soil768D1.peg.4494 or Soil768D1|Soil768D1.peg.3787.
- 3 Hydroxypropanoyl CoA <-> H2O + Acrylyl CoA in the cytosol. MNXR100691_c, encoded by Soil768D1|Soil768D1.peg.4084 or Soil768D1|Soil768D1.peg.3539.
- H+ + NADPH + Acrylyl CoA -> NADP+ + Propanoyl-CoA in the cytosol. MNXR102415_c, encoded by Soil768D1|Soil768D1.peg.610 or Soil768D1|Soil768D1.peg.2588.
- H+ + NADH + Acrylyl CoA -> NAD+ + Propanoyl-CoA in the cytosol. MNXR113527_c, encoded by Soil768D1|Soil768D1.peg.3801.
- 3 Hydroxypropanoyl CoA + ADP + Phosphate <-> CoA + ATP + 3-hydroxypropanoate in the cytosol. MNXR139177_c, encoded by Soil768D1|Soil768D1.peg.3770 or Soil768D1|Soil768D1.peg.683 or Soil768D1|Soil768D1.peg.684 or Soil768D1|Soil768D1.peg.2786 or Soil768D1|Soil768D1.peg.4756 or Soil768D1|Soil768D1.peg.2187 or Soil768D1|Soil768D1.peg.5717 or Soil768D1|Soil768D1.peg.3303 or Soil768D1|Soil768D1.peg.4922 or Soil768D1|Soil768D1.peg.839 or Soil768D1|Soil768D1.peg.2810 or Soil768D1|Soil768D1.peg.33.
- 2-Oxoglutarate + LL-2,6-Diaminoheptanedioate <-> H+ + H2O + tetrahydrodipicolinate + 2 L-Glutamate in the cytosol. MNXR97144_c, encoded by Soil768D1|Soil768D1.peg.2801 or Soil768D1|Soil768D1.peg.3041 or Soil768D1|Soil768D1.peg.2346 or Soil768D1|Soil768D1.peg.2191 or Soil768D1|Soil768D1.peg.1841 or Soil768D1|Soil768D1.peg.1672 or Soil768D1|Soil768D1.peg.2818 or Soil768D1|Soil768D1.peg.3769 or Soil768D1|Soil768D1.peg.3305.
- 2 H2O + NADP+ + (S)-1-pyrroline-5-carboxylate <-> H+ + NADPH + 2 L-Glutamate in the cytosol. MNXR138986_c, encoded by Soil768D1|Soil768D1.peg.5516 or Soil768D1|Soil768D1.peg.471 or Soil768D1|Soil768D1.peg.5360.
- 2-Oxoglutarate + erythro-4-hydroxy-L-glutamate <-> 2 L-Glutamate + (4R)-4-hydroxy-2-oxoglutarate in the cytosol. MNXR109292_c, encoded by Soil768D1|Soil768D1.peg.2012.
- 2-Oxoglutarate + 1,5-Diaminopentane <-> 5-aminopentanal + 2 L-Glutamate in the cytosol. R12214_c, encoded by Soil768D1|Soil768D1.peg.4156 or Soil768D1|Soil768D1.peg.1749 or Soil768D1|Soil768D1.peg.1275 or Soil768D1|Soil768D1.peg.2158 or Soil768D1|Soil768D1.peg.5525 or Soil768D1|Soil768D1.peg.5430 or Soil768D1|Soil768D1.peg.4854 or Soil768D1|Soil768D1.peg.4045 or Soil768D1|Soil768D1.peg.3469 or Soil768D1|Soil768D1.peg.4488.
- H2O + 5-aminopentanal + NAD+ <-> H+ + NADH + 5-Aminopentanoate in the cytosol. R12215_c, encoded by Soil768D1|Soil768D1.peg.2764.
- H2O + L-Glutamine + 5-Phospho-alpha-D-ribose 1-diphosphate -> Diphosphate + L-Glutamate + 5-Phospho-beta-D-ribosylamine in the cytosol. MNXR100287_c, encoded by Soil768D1|Soil768D1.peg.5337.
- H+ + Nicotinate + 5-Phospho-alpha-D-ribose 1-diphosphate -> Diphosphate + Nicotinate D-ribonucleotide in the cytosol. MNXR101910_c, encoded by Soil768D1|Soil768D1.peg.1260 or Soil768D1|Soil768D1.peg.22 or Soil768D1|Soil768D1.peg.3609 or Soil768D1|Soil768D1.peg.3610 or Soil768D1|Soil768D1.peg.3611 or Soil768D1|Soil768D1.peg.3612 or Soil768D1|Soil768D1.peg.3613 or Soil768D1|Soil768D1.peg.3614 or Soil768D1|Soil768D1.peg.3615 or Soil768D1|Soil768D1.peg.4222 or Soil768D1|Soil768D1.peg.5386.